De Novo Triacylglycerol Biosynthesis TG(24:1(15Z)/18:1(11Z)/22:6(4Z,7Z,10Z,13Z,16Z,19Z)) (SMP0023906, PW024781)

Organism: Homo sapiens
Category: Metabolic

Summary
A triglyceride (TG, triacylglycerol, TAG, or triacylglyceride) is an ester derived from glycerol and three fatty acids. Triglycerides are the main constituents of body fat in humans and other animals, as well as vegetable fat. They are also present in the blood to enable the bidirectional transference of adipose fat and blood glucose from the liver, and are a major component of human skin oils. (Wikipedia) De novo biosynthesis of triglycerides is also known as the phosphatidic acid pathway, and it is mainly associated with the liver and adipose tissue. All membrane-localized enzymes are coloured dark green in the image. First, dihydroxyacetone phosphate (or glycerone phosphate) from glycolysis is used by the cytosolic enzyme glycerol-3-phosphate dehydrogenase [NAD(+)] to synthesize sn-glycerol 3-phosphate. Second, the mitochondrial outer membrane enzyme glycerol-3-phosphate acyltransferase esterifies an acyl-group to the sn-1 position of sn-glycerol 3-phosphate to form 1-acyl-sn-glycerol 3-phosphate (lysophosphatidic acid or LPA). The next three steps are localized to the endoplasmic reticulum membrane. The enzyme 1-acyl-sn-glycerol-3-phosphate acyltransferase converts LPA into phosphatidic acid (1,2-diacyl-sn-glycerol 3-phosphate) by esterifying an acyl-group to the sn-2 position of the glycerol backbone. Next, magnesium-dependent phosphatidate phosphatase catalyzes the conversion of phosphatidic acid into diacylglycerol. Last, the enzyme diacylglycerol O-acyltransferase synthesizes triacylglycerol from diacylglycerol and a fatty acyl-CoA.

Proteins
Glycerol-3-phosphate acyltransferase 1, mitochondrial (GPAM, Q9HCL2); Glycerol-3-phosphate dehydrogenase [NAD(+)], cytoplasmic (GPD1, P21695); 1-acyl-sn-glycerol-3-phosphate acyltransferase alpha (AGPAT1, Q99943); Diacylglycerol O-acyltransferase 1 (DGAT1, O75907); Phosphatidate phosphatase LPIN1 (LPIN1, Q14693)

Metabolites
Coenzyme A; DG(24:1(15Z)/18:1(11Z)/0:0); Dihydroxyacetone phosphate; Docosahexaenoyl-CoA; Glycerol 3-phosphate; Hydrogen Ion; LPA(24:1(15Z)/0:0); NAD; NADH; Nervonoyl-CoA; PA(24:1(15Z)/18:1(11Z)); Phosphate; TG(24:1(15Z)/18:1(11Z)/22:6(4Z,7Z,10Z,13Z,16Z,19Z)); Water; cis-Vaccenoyl-CoA

Steps
1. NADH + Dihydroxyacetone phosphate + Hydrogen Ion => NAD + Glycerol 3-phosphate; enzyme: Glycerol-3-phosphate dehydrogenase [NAD(+)], cytoplasmic (GPD1)
2. Nervonoyl-CoA + Glycerol 3-phosphate => Coenzyme A + LPA(24:1(15Z)/0:0); enzyme: Glycerol-3-phosphate acyltransferase 1, mitochondrial (GPAM)
3. LPA(24:1(15Z)/0:0) + cis-Vaccenoyl-CoA => Coenzyme A + PA(24:1(15Z)/18:1(11Z)); enzyme: 1-acyl-sn-glycerol-3-phosphate acyltransferase alpha (AGPAT1)
4. Water + PA(24:1(15Z)/18:1(11Z)) => Phosphate + DG(24:1(15Z)/18:1(11Z)/0:0); enzyme: Phosphatidate phosphatase LPIN1 (LPIN1)
5. Docosahexaenoyl-CoA + DG(24:1(15Z)/18:1(11Z)/0:0) => TG(24:1(15Z)/18:1(11Z)/22:6(4Z,7Z,10Z,13Z,16Z,19Z)) + Coenzyme A; enzyme: Diacylglycerol O-acyltransferase 1 (DGAT1)

Linked pathways
Glycolysis via Dihydroxyacetone phosphate

References
PMID 18238778, PMID 21873652, PMID 16214399, PMID 8944226, PMID 24549054, PMID 7772607, PMID 14702039, PMID 17974005